Reactions with no subsystem in Saccharomyces cerevisiae S288C (part 32 of 154)
Subsystem of pcYeast (hongzhonglu/Unified_Yeast_GEMs_Database), a genome-scale metabolic model of Saccharomyces cerevisiae S288C. It holds 16594 reactions and 677 genes.

4444. degradation of YAR071W Peptide (YAR071W_subunit_degradation)
   607 H2O + 607 ATP + YAR071W_subunit => 607 H+ + 607 phosphate + 24 L-glutamate + 8 L-methionine + 29 L-alanine + 15 L-glutamine + 607 ADP + 34 L-aspartate + 29 L-glycine + 15 L-arginine + 33 L-asparagine + 39 L-serine + 9 L-cysteine + 9 L-histidine + 23 L-isoleucine + 13 L-proline + 37 L-threonine + 7 L-tryptophan + 28 L-tyrosine + 35 L-leucine + 26 L-lysine + 26 L-phenylalanine + 28 L-valine  (cytoplasm)
   Genes: Proteasome

4445. degradation of YBL011W Peptide (YBL011W_subunit_degradation)
   986 H2O + 986 ATP + YBL011W_subunit => 986 H+ + 986 phosphate + 63 L-glutamate + 19 L-methionine + 50 L-alanine + 21 L-glutamine + 986 ADP + 36 L-aspartate + 38 L-glycine + 38 L-arginine + 33 L-asparagine + 64 L-serine + 9 L-cysteine + 19 L-histidine + 55 L-isoleucine + 37 L-proline + 37 L-threonine + 4 L-tryptophan + 24 L-tyrosine + 65 L-leucine + 59 L-lysine + 38 L-phenylalanine + 50 L-valine  (cytoplasm)
   Genes: Proteasome

4446. degradation of YBL013W Peptide (YBL013W_subunit_degradation)
   521 H2O + 521 ATP + YBL013W_subunit => 521 H+ + 521 phosphate + 16 L-glutamate + 9 L-methionine + 35 L-alanine + 19 L-glutamine + 521 ADP + 20 L-aspartate + 25 L-glycine + 32 L-arginine + 19 L-asparagine + 23 L-serine + 9 L-cysteine + 8 L-histidine + 21 L-isoleucine + 25 L-proline + 23 L-threonine + 2 L-tryptophan + 7 L-tyrosine + 50 L-leucine + 22 L-lysine + 17 L-phenylalanine + 19 L-valine  (cytoplasm)
   Genes: Proteasome

4447. degradation of YBL015W Peptide (YBL015W_subunit_degradation)
   683 H2O + 683 ATP + YBL015W_subunit => 683 H+ + 683 phosphate + 33 L-glutamate + 13 L-methionine + 40 L-alanine + 14 L-glutamine + 683 ADP + 34 L-aspartate + 34 L-glycine + 26 L-arginine + 30 L-asparagine + 28 L-serine + 4 L-cysteine + 20 L-histidine + 33 L-isoleucine + 34 L-proline + 27 L-threonine + 5 L-tryptophan + 13 L-tyrosine + 44 L-leucine + 34 L-lysine + 22 L-phenylalanine + 38 L-valine  (cytoplasm)
   Genes: Proteasome

4448. degradation of YBL030C Peptide (YBL030C_subunit_degradation)
   413 H2O + 413 ATP + YBL030C_subunit => 413 H+ + 413 phosphate + 8 L-glutamate + 10 L-methionine + 34 L-alanine + 10 L-glutamine + 413 ADP + 14 L-aspartate + 35 L-glycine + 15 L-arginine + 9 L-asparagine + 23 L-serine + 4 L-cysteine + 13 L-isoleucine + 10 L-proline + 15 L-threonine + 3 L-tryptophan + 13 L-tyrosine + 34 L-leucine + 27 L-lysine + 20 L-phenylalanine + 21 L-valine  (cytoplasm)
   Genes: Proteasome

4449. degradation of YBL045C Peptide (YBL045C_subunit_degradation)
   594 H2O + 594 ATP + YBL045C_subunit => 594 H+ + 594 phosphate + 25 L-glutamate + 6 L-methionine + 38 L-alanine + 19 L-glutamine + 594 ADP + 22 L-aspartate + 26 L-glycine + 15 L-arginine + 36 L-asparagine + 47 L-serine + L-cysteine + 9 L-histidine + 21 L-isoleucine + 13 L-proline + 27 L-threonine + 7 L-tryptophan + 8 L-tyrosine + 53 L-leucine + 31 L-lysine + 20 L-phenylalanine + 33 L-valine  (cytoplasm)
   Genes: Proteasome

4450. degradation of YBL064C Peptide (YBL064C_subunit_degradation)
   339 H2O + 339 ATP + YBL064C_subunit => 339 H+ + 339 phosphate + 11 L-glutamate + 2 L-methionine + 17 L-alanine + 11 L-glutamine + 339 ADP + 20 L-aspartate + 11 L-glycine + 11 L-arginine + 12 L-asparagine + 17 L-serine + 3 L-cysteine + 3 L-histidine + 20 L-isoleucine + 15 L-proline + 18 L-threonine + 4 L-tryptophan + 5 L-tyrosine + 17 L-leucine + 25 L-lysine + 18 L-phenylalanine + 21 L-valine  (cytoplasm)
   Genes: Proteasome

4451. degradation of YBL099W Peptide (YBL099W_subunit_degradation)
   708 H2O + 708 ATP + YBL099W_subunit => 708 H+ + 708 phosphate + 37 L-glutamate + 3 L-methionine + 61 L-alanine + 26 L-glutamine + 708 ADP + 21 L-aspartate + 47 L-glycine + 35 L-arginine + 18 L-asparagine + 43 L-serine + L-cysteine + 6 L-histidine + 30 L-isoleucine + 21 L-proline + 27 L-threonine + 2 L-tryptophan + 14 L-tyrosine + 65 L-leucine + 29 L-lysine + 15 L-phenylalanine + 44 L-valine  (cytoplasm)
   Genes: Proteasome

4452. degradation of YBR002C Peptide (YBR002C_subunit_degradation)
   371 H2O + 371 ATP + YBR002C_subunit => 371 H+ + 371 phosphate + 27 L-glutamate + 7 L-methionine + 16 L-alanine + 3 L-glutamine + 371 ADP + 15 L-aspartate + 18 L-glycine + 22 L-arginine + 10 L-asparagine + 21 L-serine + 5 L-cysteine + 7 L-histidine + 20 L-isoleucine + 8 L-proline + 16 L-threonine + 4 L-tryptophan + 6 L-tyrosine + 30 L-leucine + 21 L-lysine + 14 L-phenylalanine + 16 L-valine  (cytoplasm)
   Genes: Proteasome

4453. degradation of YBR003W Peptide (YBR003W_subunit_degradation)
   614 H2O + 614 ATP + YBR003W_subunit => 614 H+ + 614 phosphate + 28 L-glutamate + 8 L-methionine + 35 L-alanine + 13 L-glutamine + 614 ADP + 27 L-aspartate + 24 L-glycine + 28 L-arginine + 21 L-asparagine + 43 L-serine + 5 L-cysteine + 15 L-histidine + 34 L-isoleucine + 27 L-proline + 22 L-threonine + 2 L-tryptophan + 8 L-tyrosine + 57 L-leucine + 34 L-lysine + 17 L-phenylalanine + 25 L-valine  (cytoplasm)
   Genes: Proteasome

4454. degradation of YBR004C Peptide (YBR004C_subunit_degradation)
   562 H2O + 562 ATP + YBR004C_subunit => 562 H+ + 562 phosphate + 10 L-glutamate + 4 L-methionine + 22 L-alanine + 15 L-glutamine + 562 ADP + 9 L-aspartate + 13 L-glycine + 14 L-arginine + 20 L-asparagine + 44 L-serine + 8 L-cysteine + 5 L-histidine + 40 L-isoleucine + 19 L-proline + 20 L-threonine + 14 L-tryptophan + 27 L-tyrosine + 56 L-leucine + 25 L-lysine + 45 L-phenylalanine + 23 L-valine  (cytoplasm)
   Genes: Proteasome

4455. degradation of YBR026C Peptide (YBR026C_subunit_degradation)
   494 H2O + 494 ATP + YBR026C_subunit => 494 H+ + 494 phosphate + 19 L-glutamate + 6 L-methionine + 19 L-alanine + 14 L-glutamine + 494 ADP + 21 L-aspartate + 24 L-glycine + 10 L-arginine + 24 L-asparagine + 41 L-serine + 2 L-cysteine + 5 L-histidine + 25 L-isoleucine + 14 L-proline + 28 L-threonine + 6 L-tryptophan + 13 L-tyrosine + 32 L-leucine + 37 L-lysine + 11 L-phenylalanine + 29 L-valine  (cytoplasm)
   Genes: Proteasome

4456. degradation of YBR029C Peptide (YBR029C_subunit_degradation)
   594 H2O + 594 ATP + YBR029C_subunit => 594 H+ + 594 phosphate + 19 L-glutamate + 7 L-methionine + 24 L-alanine + 9 L-glutamine + 594 ADP + 15 L-aspartate + 24 L-glycine + 10 L-arginine + 20 L-asparagine + 30 L-serine + 12 L-cysteine + 12 L-histidine + 40 L-isoleucine + 16 L-proline + 38 L-threonine + 5 L-tryptophan + 15 L-tyrosine + 54 L-leucine + 33 L-lysine + 45 L-phenylalanine + 29 L-valine  (cytoplasm)
   Genes: Proteasome

4457. degradation of YBR036C Peptide (YBR036C_subunit_degradation)
   533 H2O + 533 ATP + YBR036C_subunit => 533 H+ + 533 phosphate + 15 L-glutamate + 15 L-methionine + 24 L-alanine + 11 L-glutamine + 533 ADP + 14 L-aspartate + 24 L-glycine + 11 L-arginine + 25 L-asparagine + 41 L-serine + 7 L-cysteine + 4 L-histidine + 36 L-isoleucine + 17 L-proline + 26 L-threonine + 8 L-tryptophan + 12 L-tyrosine + 49 L-leucine + 18 L-lysine + 23 L-phenylalanine + 30 L-valine  (cytoplasm)
   Genes: Proteasome

4458. degradation of YBR039W Peptide (YBR039W_subunit_degradation)
   404 H2O + 404 ATP + YBR039W_subunit => 404 H+ + 404 phosphate + 18 L-glutamate + 11 L-methionine + 32 L-alanine + 11 L-glutamine + 404 ADP + 15 L-aspartate + 13 L-glycine + 14 L-arginine + 21 L-asparagine + 25 L-serine + 2 L-cysteine + 4 L-histidine + 28 L-isoleucine + 11 L-proline + 22 L-threonine + 9 L-tyrosine + 24 L-leucine + 28 L-lysine + 8 L-phenylalanine + 15 L-valine  (cytoplasm)
   Genes: Proteasome

4459. degradation of YBR041W Peptide (YBR041W_subunit_degradation)
   869 H2O + 869 ATP + YBR041W_subunit => 869 H+ + 869 phosphate + 35 L-glutamate + 14 L-methionine + 38 L-alanine + 27 L-glutamine + 869 ADP + 36 L-aspartate + 38 L-glycine + 30 L-arginine + 30 L-asparagine + 38 L-serine + 9 L-cysteine + 15 L-histidine + 44 L-isoleucine + 27 L-proline + 41 L-threonine + 13 L-tryptophan + 34 L-tyrosine + 69 L-leucine + 47 L-lysine + 42 L-phenylalanine + 42 L-valine  (cytoplasm)
   Genes: Proteasome

4460. degradation of YBR042C Peptide (YBR042C_subunit_degradation)
   516 H2O + 516 ATP + YBR042C_subunit => 516 H+ + 516 phosphate + 21 L-glutamate + 4 L-methionine + 18 L-alanine + 10 L-glutamine + 516 ADP + 15 L-aspartate + 21 L-glycine + 15 L-arginine + 18 L-asparagine + 34 L-serine + 4 L-cysteine + 9 L-histidine + 40 L-isoleucine + 16 L-proline + 20 L-threonine + 9 L-tryptophan + 18 L-tyrosine + 49 L-leucine + 35 L-lysine + 20 L-phenylalanine + 21 L-valine  (cytoplasm)
   Genes: Proteasome

4461. degradation of YBR058C-A Peptide (YBR058CA_subunit_degradation)
   104 H2O + 104 ATP + YBR058C-A_subunit => 104 H+ + 104 phosphate + 5 L-glutamate + 3 L-methionine + 2 L-alanine + L-glutamine + 104 ADP + L-aspartate + 3 L-glycine + 2 L-arginine + 2 L-asparagine + 7 L-serine + L-cysteine + 3 L-histidine + 6 L-isoleucine + 2 L-proline + 6 L-threonine + L-tryptophan + 6 L-tyrosine + 9 L-leucine + 6 L-lysine + 10 L-phenylalanine + 4 L-valine  (cytoplasm)
   Genes: Proteasome

4462. degradation of YBR084W Peptide (YBR084W_subunit_degradation)
   1267 H2O + 1267 ATP + YBR084W_subunit => 1267 H+ + 1267 phosphate + 57 L-glutamate + 20 L-methionine + 86 L-alanine + 28 L-glutamine + 1267 ADP + 53 L-aspartate + 73 L-glycine + 42 L-arginine + 41 L-asparagine + 64 L-serine + 8 L-cysteine + 26 L-histidine + 77 L-isoleucine + 52 L-proline + 52 L-threonine + 3 L-tryptophan + 25 L-tyrosine + 83 L-leucine + 78 L-lysine + 29 L-phenylalanine + 78 L-valine  (cytoplasm)
   Genes: Proteasome

4463. degradation of YBR085W Peptide (YBR085W_subunit_degradation)
   399 H2O + 399 ATP + YBR085W_subunit => 399 H+ + 399 phosphate + 7 L-glutamate + 11 L-methionine + 30 L-alanine + 11 L-glutamine + 399 ADP + 14 L-aspartate + 35 L-glycine + 13 L-arginine + 10 L-asparagine + 24 L-serine + 4 L-cysteine + 17 L-isoleucine + 5 L-proline + 15 L-threonine + 3 L-tryptophan + 11 L-tyrosine + 29 L-leucine + 28 L-lysine + 21 L-phenylalanine + 19 L-valine  (cytoplasm)
   Genes: Proteasome

4464. degradation of YBR092C Peptide (YBR092C_subunit_degradation)
   607 H2O + 607 ATP + YBR092C_subunit => 607 H+ + 607 phosphate + 25 L-glutamate + 10 L-methionine + 35 L-alanine + 16 L-glutamine + 607 ADP + 42 L-aspartate + 31 L-glycine + 15 L-arginine + 30 L-asparagine + 30 L-serine + 8 L-cysteine + 6 L-histidine + 19 L-isoleucine + 14 L-proline + 36 L-threonine + 7 L-tryptophan + 30 L-tyrosine + 39 L-leucine + 21 L-lysine + 28 L-phenylalanine + 25 L-valine  (cytoplasm)
   Genes: Proteasome

4465. degradation of YBR093C Peptide (YBR093C_subunit_degradation)
   607 H2O + 607 ATP + YBR093C_subunit => 607 H+ + 607 phosphate + 22 L-glutamate + 7 L-methionine + 31 L-alanine + 16 L-glutamine + 607 ADP + 41 L-aspartate + 28 L-glycine + 14 L-arginine + 31 L-asparagine + 37 L-serine + 10 L-cysteine + 9 L-histidine + 21 L-isoleucine + 13 L-proline + 37 L-threonine + 7 L-tryptophan + 31 L-tyrosine + 35 L-leucine + 23 L-lysine + 27 L-phenylalanine + 27 L-valine  (cytoplasm)
   Genes: Proteasome

4466. degradation of YBR097W Peptide (YBR097W_subunit_degradation)
   1890 H2O + 1890 ATP + YBR097W_subunit => 1890 H+ + 1890 phosphate + 85 L-glutamate + 24 L-methionine + 49 L-alanine + 51 L-glutamine + 1890 ADP + 77 L-aspartate + 49 L-glycine + 62 L-arginine + 106 L-asparagine + 140 L-serine + 29 L-cysteine + 26 L-histidine + 137 L-isoleucine + 53 L-proline + 84 L-threonine + 11 L-tryptophan + 54 L-tyrosine + 157 L-leucine + 91 L-lysine + 80 L-phenylalanine + 89 L-valine  (cytoplasm)
   Genes: Proteasome

4467. degradation of YBR127C Peptide (YBR127C_subunit_degradation)
   672 H2O + 672 ATP + YBR127C_subunit => 672 H+ + 672 phosphate + 44 L-glutamate + 12 L-methionine + 36 L-alanine + 16 L-glutamine + 672 ADP + 36 L-aspartate + 37 L-glycine + 33 L-arginine + 23 L-asparagine + 33 L-serine + L-cysteine + 7 L-histidine + 42 L-isoleucine + 27 L-proline + 31 L-threonine + L-tryptophan + 19 L-tyrosine + 42 L-leucine + 26 L-lysine + 20 L-phenylalanine + 31 L-valine  (cytoplasm)
   Genes: Proteasome

4468. degradation of YBR159W Peptide (YBR159W_subunit_degradation)
   451 H2O + 451 ATP + YBR159W_subunit => 451 H+ + 451 phosphate + 21 L-glutamate + 7 L-methionine + 24 L-alanine + 16 L-glutamine + 451 ADP + 8 L-aspartate + 22 L-glycine + 17 L-arginine + 14 L-asparagine + 29 L-serine + 5 L-cysteine + 5 L-histidine + 30 L-isoleucine + 10 L-proline + 23 L-threonine + 3 L-tryptophan + 10 L-tyrosine + 38 L-leucine + 26 L-lysine + 16 L-phenylalanine + 23 L-valine  (cytoplasm)
   Genes: Proteasome

4469. degradation of YBR161W Peptide (YBR161W_subunit_degradation)
   488 H2O + 488 ATP + YBR161W_subunit => 488 H+ + 488 phosphate + 15 L-glutamate + 7 L-methionine + 11 L-alanine + 9 L-glutamine + 488 ADP + 24 L-aspartate + 17 L-glycine + 17 L-arginine + 20 L-asparagine + 27 L-serine + 5 L-cysteine + 12 L-histidine + 32 L-isoleucine + 20 L-proline + 25 L-threonine + 10 L-tryptophan + 23 L-tyrosine + 33 L-leucine + 33 L-lysine + 24 L-phenylalanine + 12 L-valine  (cytoplasm)
   Genes: Proteasome

4470. degradation of YBR176W Peptide (YBR176W_subunit_degradation)
   405 H2O + 405 ATP + YBR176W_subunit => 405 H+ + 405 phosphate + 15 L-glutamate + 14 L-methionine + 16 L-alanine + 13 L-glutamine + 405 ADP + 15 L-aspartate + 23 L-glycine + 7 L-arginine + 12 L-asparagine + 29 L-serine + 7 L-cysteine + 5 L-histidine + 21 L-isoleucine + 8 L-proline + 24 L-threonine + 3 L-tryptophan + 10 L-tyrosine + 26 L-leucine + 26 L-lysine + 13 L-phenylalanine + 25 L-valine  (cytoplasm)
   Genes: Proteasome

4471. degradation of YBR183W Peptide (YBR183W_subunit_degradation)
   410 H2O + 410 ATP + YBR183W_subunit => 410 H+ + 410 phosphate + 17 L-glutamate + 6 L-methionine + 16 L-alanine + 6 L-glutamine + 410 ADP + 7 L-aspartate + 21 L-glycine + 11 L-arginine + 11 L-asparagine + 22 L-serine + 5 L-cysteine + 9 L-histidine + 28 L-isoleucine + 12 L-proline + 16 L-threonine + 13 L-tryptophan + 20 L-tyrosine + 38 L-leucine + 16 L-lysine + 15 L-phenylalanine + 27 L-valine  (cytoplasm)
   Genes: Proteasome

4472. degradation of YBR192W Peptide (YBR192W_subunit_degradation)
   490 H2O + 490 ATP + YBR192W_subunit => 490 H+ + 490 phosphate + 25 L-glutamate + 9 L-methionine + 26 L-alanine + 15 L-glutamine + 490 ADP + 7 L-aspartate + 32 L-glycine + 16 L-arginine + 15 L-asparagine + 29 L-serine + 3 L-cysteine + 6 L-histidine + 27 L-isoleucine + 15 L-proline + 27 L-threonine + 8 L-tryptophan + 15 L-tyrosine + 29 L-leucine + 34 L-lysine + 15 L-phenylalanine + 24 L-valine  (cytoplasm)
   Genes: Proteasome

4473. degradation of YBR199W Peptide (YBR199W_subunit_degradation)
   603 H2O + 603 ATP + YBR199W_subunit => 603 H+ + 603 phosphate + 41 L-glutamate + 11 L-methionine + 19 L-alanine + 15 L-glutamine + 603 ADP + 36 L-aspartate + 17 L-glycine + 17 L-arginine + 31 L-asparagine + 34 L-serine + 8 L-cysteine + 11 L-histidine + 24 L-isoleucine + 22 L-proline + 21 L-threonine + 9 L-tryptophan + 32 L-tyrosine + 40 L-leucine + 29 L-lysine + 24 L-phenylalanine + 23 L-valine  (cytoplasm)
   Genes: Proteasome

4474. degradation of YBR204C Peptide (YBR204C_subunit_degradation)
   487 H2O + 487 ATP + YBR204C_subunit => 487 H+ + 487 phosphate + 25 L-glutamate + 6 L-methionine + 18 L-alanine + 18 L-glutamine + 487 ADP + 24 L-aspartate + 18 L-glycine + 14 L-arginine + 22 L-asparagine + 19 L-serine + 9 L-cysteine + 10 L-histidine + 23 L-isoleucine + 15 L-proline + 14 L-threonine + 8 L-tryptophan + 10 L-tyrosine + 40 L-leucine + 30 L-lysine + 23 L-phenylalanine + 29 L-valine  (cytoplasm)
   Genes: Proteasome

4475. degradation of YBR205W Peptide (YBR205W_subunit_degradation)
   525 H2O + 525 ATP + YBR205W_subunit => 525 H+ + 525 phosphate + 18 L-glutamate + 9 L-methionine + 12 L-alanine + 8 L-glutamine + 525 ADP + 30 L-aspartate + 22 L-glycine + 20 L-arginine + 15 L-asparagine + 35 L-serine + 7 L-cysteine + 14 L-histidine + 27 L-isoleucine + 20 L-proline + 18 L-threonine + 11 L-tryptophan + 19 L-tyrosine + 29 L-leucine + 36 L-lysine + 34 L-phenylalanine + 20 L-valine  (cytoplasm)
   Genes: Proteasome

4476. degradation of YBR221C Peptide (YBR221C_subunit_degradation)
   475 H2O + 475 ATP + YBR221C_subunit => 475 H+ + 475 phosphate + 30 L-glutamate + 8 L-methionine + 40 L-alanine + 10 L-glutamine + 475 ADP + 17 L-aspartate + 23 L-glycine + 19 L-arginine + 11 L-asparagine + 27 L-serine + L-cysteine + 4 L-histidine + 20 L-isoleucine + 20 L-proline + 23 L-threonine + L-tryptophan + 12 L-tyrosine + 28 L-leucine + 19 L-lysine + 20 L-phenylalanine + 33 L-valine  (cytoplasm)
   Genes: Proteasome

4477. degradation of YBR263W Peptide (YBR263W_subunit_degradation)
   637 H2O + 637 ATP + YBR263W_subunit => 637 H+ + 637 phosphate + 28 L-glutamate + 14 L-methionine + 39 L-alanine + 19 L-glutamine + 637 ADP + 21 L-aspartate + 43 L-glycine + 20 L-arginine + 18 L-asparagine + 43 L-serine + 4 L-cysteine + 14 L-histidine + 29 L-isoleucine + 25 L-proline + 25 L-threonine + 3 L-tryptophan + 19 L-tyrosine + 44 L-leucine + 35 L-lysine + 18 L-phenylalanine + 29 L-valine  (cytoplasm)
   Genes: Proteasome

4478. degradation of YBR265W Peptide (YBR265W_subunit_degradation)
   416 H2O + 416 ATP + YBR265W_subunit => 416 H+ + 416 phosphate + 22 L-glutamate + 6 L-methionine + 25 L-alanine + 13 L-glutamine + 416 ADP + 16 L-aspartate + 21 L-glycine + 14 L-arginine + 12 L-asparagine + 17 L-serine + 10 L-cysteine + 6 L-histidine + 22 L-isoleucine + 12 L-proline + 18 L-threonine + 4 L-tryptophan + 12 L-tyrosine + 36 L-leucine + 20 L-lysine + 16 L-phenylalanine + 18 L-valine  (cytoplasm)
   Genes: Proteasome

4479. degradation of YBR291C Peptide (YBR291C_subunit_degradation)
   388 H2O + 388 ATP + YBR291C_subunit => 388 H+ + 388 phosphate + 9 L-glutamate + 7 L-methionine + 27 L-alanine + 7 L-glutamine + 388 ADP + 14 L-aspartate + 28 L-glycine + 14 L-arginine + 8 L-asparagine + 26 L-serine + 4 L-cysteine + 2 L-histidine + 18 L-isoleucine + 11 L-proline + 25 L-threonine + L-tryptophan + 11 L-tyrosine + 30 L-leucine + 23 L-lysine + 14 L-phenylalanine + 20 L-valine  (cytoplasm)
   Genes: Proteasome

4480. degradation of YBR293W Peptide (YBR293W_subunit_degradation)
   616 H2O + 616 ATP + YBR293W_subunit => 616 H+ + 616 phosphate + 7 L-glutamate + 10 L-methionine + 27 L-alanine + 13 L-glutamine + 616 ADP + 9 L-aspartate + 39 L-glycine + 16 L-arginine + 21 L-asparagine + 58 L-serine + 8 L-cysteine + 3 L-histidine + 49 L-isoleucine + 14 L-proline + 31 L-threonine + 6 L-tryptophan + 14 L-tyrosine + 74 L-leucine + 20 L-lysine + 33 L-phenylalanine + 22 L-valine  (cytoplasm)
   Genes: Proteasome

4481. degradation of YCL004W Peptide (YCL004W_subunit_degradation)
   677 H2O + 677 ATP + YCL004W_subunit => 677 H+ + 677 phosphate + 19 L-glutamate + 5 L-methionine + 29 L-alanine + 24 L-glutamine + 677 ADP + 22 L-aspartate + 24 L-glycine + 26 L-arginine + 32 L-asparagine + 49 L-serine + 5 L-cysteine + 8 L-histidine + 33 L-isoleucine + 26 L-proline + 34 L-threonine + 7 L-tryptophan + 25 L-tyrosine + 64 L-leucine + 42 L-lysine + 26 L-phenylalanine + 21 L-valine  (cytoplasm)
   Genes: Proteasome

4482. degradation of YCL009C Peptide (YCL009C_subunit_degradation)
   401 H2O + 401 ATP + YCL009C_subunit => 401 H+ + 401 phosphate + 23 L-glutamate + 7 L-methionine + 25 L-alanine + 12 L-glutamine + 401 ADP + 13 L-aspartate + 13 L-glycine + 21 L-arginine + 13 L-asparagine + 31 L-serine + 6 L-cysteine + 10 L-histidine + 16 L-isoleucine + 17 L-proline + 20 L-threonine + L-tryptophan + 5 L-tyrosine + 34 L-leucine + 10 L-lysine + 6 L-phenylalanine + 26 L-valine  (cytoplasm)
   Genes: Proteasome

4483. degradation of YCL038C Peptide (YCL038C_subunit_degradation)
   686 H2O + 686 ATP + YCL038C_subunit => 686 H+ + 686 phosphate + 14 L-glutamate + 13 L-methionine + 29 L-alanine + 16 L-glutamine + 686 ADP + 22 L-aspartate + 35 L-glycine + 15 L-arginine + 20 L-asparagine + 62 L-serine + 5 L-cysteine + 6 L-histidine + 45 L-isoleucine + 16 L-proline + 24 L-threonine + 13 L-tryptophan + 18 L-tyrosine + 63 L-leucine + 25 L-lysine + 40 L-phenylalanine + 47 L-valine  (cytoplasm)
   Genes: Proteasome

4484. degradation of YCL052C Peptide (YCL052C_subunit_degradation)
   540 H2O + 540 ATP + YCL052C_subunit => 540 H+ + 540 phosphate + 32 L-glutamate + 8 L-methionine + 10 L-alanine + 11 L-glutamine + 540 ADP + 30 L-aspartate + 22 L-glycine + 24 L-arginine + 21 L-asparagine + 33 L-serine + 5 L-cysteine + 10 L-histidine + 25 L-isoleucine + 20 L-proline + 28 L-threonine + 5 L-tryptophan + 16 L-tyrosine + 45 L-leucine + 26 L-lysine + 20 L-phenylalanine + 25 L-valine  (cytoplasm)
   Genes: Proteasome

4485. degradation of YCL069W Peptide (YCL069W_subunit_degradation)
   595 H2O + 595 ATP + YCL069W_subunit => 595 H+ + 595 phosphate + 10 L-glutamate + 14 L-methionine + 30 L-alanine + 13 L-glutamine + 595 ADP + 15 L-aspartate + 42 L-glycine + 12 L-arginine + 20 L-asparagine + 34 L-serine + 7 L-cysteine + 6 L-histidine + 43 L-isoleucine + 14 L-proline + 28 L-threonine + 5 L-tryptophan + 12 L-tyrosine + 58 L-leucine + 24 L-lysine + 39 L-phenylalanine + 32 L-valine  (cytoplasm)
   Genes: Proteasome

4486. degradation of YCR005C Peptide (YCR005C_subunit_degradation)
   598 H2O + 598 ATP + YCR005C_subunit => 598 H+ + 598 phosphate + 30 L-glutamate + 8 L-methionine + 32 L-alanine + 17 L-glutamine + 598 ADP + 28 L-aspartate + 32 L-glycine + 18 L-arginine + 18 L-asparagine + 42 L-serine + 13 L-histidine + 21 L-isoleucine + 22 L-proline + 18 L-threonine + 6 L-tryptophan + 22 L-tyrosine + 53 L-leucine + 32 L-lysine + 16 L-phenylalanine + 32 L-valine  (cytoplasm)
   Genes: Proteasome

4487. degradation of YCR024C Peptide (YCR024C_subunit_degradation)
   639 H2O + 639 ATP + YCR024C_subunit => 639 H+ + 639 phosphate + 33 L-glutamate + 8 L-methionine + 17 L-alanine + 23 L-glutamine + 639 ADP + 18 L-aspartate + 24 L-glycine + 23 L-arginine + 24 L-asparagine + 44 L-serine + 8 L-cysteine + 14 L-histidine + 31 L-isoleucine + 25 L-proline + 35 L-threonine + 8 L-tryptophan + 20 L-tyrosine + 51 L-leucine + 34 L-lysine + 30 L-phenylalanine + 22 L-valine  (cytoplasm)
   Genes: Proteasome

4488. degradation of YCR034W Peptide (YCR034W_subunit_degradation)
   451 H2O + 451 ATP + YCR034W_subunit => 451 H+ + 451 phosphate + 9 L-glutamate + 5 L-methionine + 19 L-alanine + 12 L-glutamine + 451 ADP + 7 L-aspartate + 18 L-glycine + 14 L-arginine + 12 L-asparagine + 18 L-serine + 5 L-cysteine + 13 L-histidine + 24 L-isoleucine + 19 L-proline + 24 L-threonine + 7 L-tryptophan + 22 L-tyrosine + 43 L-leucine + 17 L-lysine + 26 L-phenylalanine + 33 L-valine  (cytoplasm)
   Genes: Proteasome

4489. degradation of YCR048W Peptide (YCR048W_subunit_degradation)
   793 H2O + 793 ATP + YCR048W_subunit => 793 H+ + 793 phosphate + 34 L-glutamate + 21 L-methionine + 33 L-alanine + 22 L-glutamine + 793 ADP + 22 L-aspartate + 19 L-glycine + 27 L-arginine + 22 L-asparagine + 46 L-serine + 12 L-cysteine + 15 L-histidine + 30 L-isoleucine + 23 L-proline + 44 L-threonine + 16 L-tryptophan + 27 L-tyrosine + 57 L-leucine + 35 L-lysine + 59 L-phenylalanine + 46 L-valine  (cytoplasm)
   Genes: Proteasome

4490. degradation of YCR075C Peptide (YCR075C_subunit_degradation)
   338 H2O + 338 ATP + YCR075C_subunit => 338 H+ + 338 phosphate + 2 L-glutamate + 12 L-methionine + 10 L-alanine + 10 L-glutamine + 338 ADP + 12 L-aspartate + 15 L-glycine + 10 L-arginine + 12 L-asparagine + 24 L-serine + 5 L-cysteine + 6 L-histidine + 20 L-isoleucine + 8 L-proline + 14 L-threonine + 10 L-tryptophan + 14 L-tyrosine + 33 L-leucine + 9 L-lysine + 17 L-phenylalanine + 17 L-valine  (cytoplasm)
   Genes: Proteasome

4491. degradation of YCR083W Peptide (YCR083W_subunit_degradation)
   165 H2O + 165 ATP + YCR083W_subunit => 165 H+ + 165 phosphate + 5 L-glutamate + 6 L-methionine + 7 L-alanine + 5 L-glutamine + 165 ADP + 8 L-aspartate + 6 L-glycine + 5 L-arginine + 4 L-asparagine + 5 L-serine + 4 L-cysteine + L-histidine + 10 L-isoleucine + 8 L-proline + 9 L-threonine + L-tryptophan + 4 L-tyrosine + 12 L-leucine + 13 L-lysine + 6 L-phenylalanine + 8 L-valine  (cytoplasm)
   Genes: Proteasome

4492. degradation of YDL004W Peptide (YDL004W_subunit_degradation)
   208 H2O + 208 ATP + YDL004W_subunit => 208 H+ + 208 phosphate + 14 L-glutamate + 2 L-methionine + 20 L-alanine + 8 L-glutamine + 208 ADP + 2 L-aspartate + 9 L-glycine + 5 L-arginine + 8 L-asparagine + 20 L-serine + L-cysteine + 2 L-histidine + 7 L-isoleucine + 6 L-proline + 5 L-threonine + 2 L-tyrosine + 17 L-leucine + 10 L-lysine + 7 L-phenylalanine + 15 L-valine  (cytoplasm)
   Genes: Proteasome

4493. degradation of YDL015C Peptide (YDL015C_subunit_degradation)
   403 H2O + 403 ATP + YDL015C_subunit => 403 H+ + 403 phosphate + 10 L-glutamate + 4 L-methionine + 13 L-alanine + 8 L-glutamine + 403 ADP + 12 L-aspartate + 14 L-glycine + 12 L-arginine + 15 L-asparagine + 23 L-serine + 3 L-cysteine + 9 L-histidine + 19 L-isoleucine + 12 L-proline + 14 L-threonine + 9 L-tryptophan + 19 L-tyrosine + 36 L-leucine + 25 L-lysine + 34 L-phenylalanine + 19 L-valine  (cytoplasm)
   Genes: Proteasome

4494. degradation of YDL042C Peptide (YDL042C_subunit_degradation)
   730 H2O + 730 ATP + YDL042C_subunit => 730 H+ + 730 phosphate + 26 L-glutamate + 13 L-methionine + 29 L-alanine + 17 L-glutamine + 730 ADP + 34 L-aspartate + 27 L-glycine + 19 L-arginine + 35 L-asparagine + 42 L-serine + 11 L-cysteine + 17 L-histidine + 41 L-isoleucine + 35 L-proline + 30 L-threonine + 3 L-tryptophan + 22 L-tyrosine + 53 L-leucine + 49 L-lysine + 22 L-phenylalanine + 37 L-valine  (cytoplasm)
   Genes: Proteasome

4495. degradation of YDL052C Peptide (YDL052C_subunit_degradation)
   393 H2O + 393 ATP + YDL052C_subunit => 393 H+ + 393 phosphate + 13 L-glutamate + 10 L-methionine + 18 L-alanine + 9 L-glutamine + 393 ADP + 10 L-aspartate + 20 L-glycine + 11 L-arginine + 14 L-asparagine + 19 L-serine + 5 L-cysteine + 7 L-histidine + 21 L-isoleucine + 15 L-proline + 18 L-threonine + 3 L-tryptophan + 11 L-tyrosine + 30 L-leucine + 29 L-lysine + 13 L-phenylalanine + 27 L-valine  (cytoplasm)
   Genes: Proteasome

4496. degradation of YDL066W Peptide (YDL066W_subunit_degradation)
   556 H2O + 556 ATP + YDL066W_subunit => 556 H+ + 556 phosphate + 27 L-glutamate + 11 L-methionine + 30 L-alanine + 15 L-glutamine + 556 ADP + 28 L-aspartate + 28 L-glycine + 20 L-arginine + 13 L-asparagine + 29 L-serine + 3 L-cysteine + 8 L-histidine + 34 L-isoleucine + 16 L-proline + 29 L-threonine + 4 L-tryptophan + 17 L-tyrosine + 37 L-leucine + 41 L-lysine + 16 L-phenylalanine + 22 L-valine  (cytoplasm)
   Genes: Proteasome

4497. degradation of YDL067C Peptide (YDL067C_subunit_degradation)
   76 H2O + 76 ATP + YDL067C_subunit => 76 H+ + 76 phosphate + 4 L-glutamate + 4 L-methionine + 4 L-alanine + L-glutamine + 76 ADP + 2 L-aspartate + 5 L-glycine + 4 L-arginine + 2 L-asparagine + 2 L-serine + L-histidine + 6 L-isoleucine + L-proline + 3 L-threonine + 3 L-tryptophan + 2 L-tyrosine + 3 L-leucine + 6 L-lysine + 3 L-phenylalanine + 3 L-valine  (cytoplasm)
   Genes: Proteasome

4498. degradation of YDL078C Peptide (YDL078C_subunit_degradation)
   445 H2O + 445 ATP + YDL078C_subunit => 445 H+ + 445 phosphate + 20 L-glutamate + 7 L-methionine + 23 L-alanine + 11 L-glutamine + 445 ADP + 15 L-aspartate + 28 L-glycine + 11 L-arginine + 17 L-asparagine + 28 L-serine + L-cysteine + 6 L-histidine + 23 L-isoleucine + 15 L-proline + 16 L-threonine + 7 L-tyrosine + 38 L-leucine + 31 L-lysine + 13 L-phenylalanine + 33 L-valine  (cytoplasm)
   Genes: Proteasome

4499. degradation of YDL085W Peptide (YDL085W_subunit_degradation)
   708 H2O + 708 ATP + YDL085W_subunit => 708 H+ + 708 phosphate + 35 L-glutamate + 17 L-methionine + 35 L-alanine + 20 L-glutamine + 708 ADP + 26 L-aspartate + 31 L-glycine + 23 L-arginine + 22 L-asparagine + 38 L-serine + 2 L-cysteine + 7 L-histidine + 32 L-isoleucine + 24 L-proline + 38 L-threonine + 7 L-tryptophan + 22 L-tyrosine + 58 L-leucine + 43 L-lysine + 27 L-phenylalanine + 38 L-valine  (cytoplasm)
   Genes: Proteasome

4500. degradation of YDL093W Peptide (YDL093W_subunit_degradation)
   965 H2O + 965 ATP + YDL093W_subunit => 965 H+ + 965 phosphate + 37 L-glutamate + 12 L-methionine + 50 L-alanine + 17 L-glutamine + 965 ADP + 21 L-aspartate + 43 L-glycine + 23 L-arginine + 43 L-asparagine + 58 L-serine + 15 L-cysteine + 24 L-histidine + 53 L-isoleucine + 29 L-proline + 35 L-threonine + 18 L-tryptophan + 40 L-tyrosine + 74 L-leucine + 38 L-lysine + 57 L-phenylalanine + 56 L-valine  (cytoplasm)
   Genes: Proteasome

4501. degradation of YDL095W Peptide (YDL095W_subunit_degradation)
   1062 H2O + 1062 ATP + YDL095W_subunit => 1062 H+ + 1062 phosphate + 45 L-glutamate + 22 L-methionine + 56 L-alanine + 25 L-glutamine + 1062 ADP + 36 L-aspartate + 51 L-glycine + 27 L-arginine + 30 L-asparagine + 68 L-serine + 9 L-cysteine + 25 L-histidine + 43 L-isoleucine + 36 L-proline + 43 L-threonine + 20 L-tryptophan + 40 L-tyrosine + 84 L-leucine + 44 L-lysine + 52 L-phenylalanine + 61 L-valine  (cytoplasm)
   Genes: Proteasome

4502. degradation of YDL131W Peptide (YDL131W_subunit_degradation)
   572 H2O + 572 ATP + YDL131W_subunit => 572 H+ + 572 phosphate + 24 L-glutamate + 6 L-methionine + 35 L-alanine + 8 L-glutamine + 572 ADP + 37 L-aspartate + 27 L-glycine + 20 L-arginine + 27 L-asparagine + 27 L-serine + 8 L-cysteine + 12 L-histidine + 38 L-isoleucine + 15 L-proline + 26 L-threonine + L-tryptophan + 12 L-tyrosine + 32 L-leucine + 33 L-lysine + 17 L-phenylalanine + 35 L-valine  (cytoplasm)
   Genes: Proteasome

4503. degradation of YDL142C Peptide (YDL142C_subunit_degradation)
   367 H2O + 367 ATP + YDL142C_subunit => 367 H+ + 367 phosphate + 9 L-glutamate + 6 L-methionine + 18 L-alanine + 7 L-glutamine + 367 ADP + 10 L-aspartate + 15 L-glycine + 16 L-arginine + 11 L-asparagine + 21 L-serine + 3 L-cysteine + 2 L-histidine + 24 L-isoleucine + 16 L-proline + 22 L-threonine + 3 L-tryptophan + 15 L-tyrosine + 38 L-leucine + 18 L-lysine + 15 L-phenylalanine + 14 L-valine  (cytoplasm)
   Genes: Proteasome

4504. degradation of YDL174C Peptide (YDL174C_subunit_degradation)
   763 H2O + 763 ATP + YDL174C_subunit => 763 H+ + 763 phosphate + 34 L-glutamate + 15 L-methionine + 39 L-alanine + 12 L-glutamine + 763 ADP + 45 L-aspartate + 36 L-glycine + 24 L-arginine + 30 L-asparagine + 41 L-serine + 12 L-cysteine + 16 L-histidine + 35 L-isoleucine + 28 L-proline + 38 L-threonine + 7 L-tryptophan + 15 L-tyrosine + 50 L-leucine + 50 L-lysine + 19 L-phenylalanine + 41 L-valine  (cytoplasm)
   Genes: Proteasome

4505. degradation of YDL178W Peptide (YDL178W_subunit_degradation)
   689 H2O + 689 ATP + YDL178W_subunit => 689 H+ + 689 phosphate + 39 L-glutamate + 13 L-methionine + 26 L-alanine + 15 L-glutamine + 689 ADP + 29 L-aspartate + 42 L-glycine + 20 L-arginine + 32 L-asparagine + 46 L-serine + 3 L-cysteine + 11 L-histidine + 27 L-isoleucine + 20 L-proline + 17 L-threonine + 3 L-tryptophan + 27 L-tyrosine + 55 L-leucine + 39 L-lysine + 20 L-phenylalanine + 46 L-valine  (cytoplasm)
   Genes: Proteasome

4506. degradation of YDL182W Peptide (YDL182W_subunit_degradation)
   556 H2O + 556 ATP + YDL182W_subunit => 556 H+ + 556 phosphate + 22 L-glutamate + 6 L-methionine + 42 L-alanine + 8 L-glutamine + 556 ADP + 34 L-aspartate + 25 L-glycine + 19 L-arginine + 25 L-asparagine + 24 L-serine + 8 L-cysteine + 11 L-histidine + 37 L-isoleucine + 15 L-proline + 22 L-threonine + L-tryptophan + 12 L-tyrosine + 31 L-leucine + 36 L-lysine + 16 L-phenylalanine + 34 L-valine  (cytoplasm)
   Genes: Proteasome

4507. degradation of YDL185W Peptide (YDL185W_subunit_degradation)
   1392 H2O + 1392 ATP + YDL185W_subunit => 1392 H+ + 1392 phosphate + 81 L-glutamate + 23 L-methionine + 80 L-alanine + 27 L-glutamine + 1392 ADP + 61 L-aspartate + 83 L-glycine + 55 L-arginine + 38 L-asparagine + 87 L-serine + 12 L-cysteine + 20 L-histidine + 63 L-isoleucine + 45 L-proline + 64 L-threonine + 10 L-tryptophan + 43 L-tyrosine + 87 L-leucine + 71 L-lysine + 41 L-phenylalanine + 80 L-valine  (cytoplasm)
   Genes: Proteasome

4508. degradation of YDL198C Peptide (YDL198C_subunit_degradation)
   390 H2O + 390 ATP + YDL198C_subunit => 390 H+ + 390 phosphate + 11 L-glutamate + 4 L-methionine + 23 L-alanine + 9 L-glutamine + 390 ADP + 11 L-aspartate + 28 L-glycine + 16 L-arginine + 16 L-asparagine + 23 L-serine + L-cysteine + 5 L-histidine + 19 L-isoleucine + 13 L-proline + 15 L-threonine + 3 L-tryptophan + 8 L-tyrosine + 35 L-leucine + 25 L-lysine + 22 L-phenylalanine + 13 L-valine  (cytoplasm)
   Genes: Proteasome

4509. degradation of YDR019C Peptide (YDR019C_subunit_degradation)
   520 H2O + 520 ATP + YDR019C_subunit => 520 H+ + 520 phosphate + 22 L-glutamate + 8 L-methionine + 27 L-alanine + 16 L-glutamine + 520 ADP + 20 L-aspartate + 33 L-glycine + 14 L-arginine + 20 L-asparagine + 24 L-serine + 3 L-cysteine + 11 L-histidine + 20 L-isoleucine + 18 L-proline + 23 L-threonine + 4 L-tryptophan + 15 L-tyrosine + 43 L-leucine + 34 L-lysine + 17 L-phenylalanine + 28 L-valine  (cytoplasm)
   Genes: Proteasome

4510. degradation of YDR058C Peptide (YDR058C_subunit_degradation)
   423 H2O + 423 ATP + YDR058C_subunit => 423 H+ + 423 phosphate + 13 L-glutamate + 8 L-methionine + 10 L-alanine + 7 L-glutamine + 423 ADP + 24 L-aspartate + 16 L-glycine + 10 L-arginine + 24 L-asparagine + 24 L-serine + 8 L-cysteine + 7 L-histidine + 25 L-isoleucine + 13 L-proline + 18 L-threonine + 6 L-tryptophan + 15 L-tyrosine + 29 L-leucine + 32 L-lysine + 16 L-phenylalanine + 21 L-valine  (cytoplasm)
   Genes: Proteasome

4511. degradation of YDR062W Peptide (YDR062W_subunit_degradation)
   729 H2O + 729 ATP + YDR062W_subunit => 729 H+ + 729 phosphate + 29 L-glutamate + 14 L-methionine + 31 L-alanine + 17 L-glutamine + 729 ADP + 33 L-aspartate + 41 L-glycine + 34 L-arginine + 19 L-asparagine + 40 L-serine + 14 L-cysteine + 12 L-histidine + 39 L-isoleucine + 30 L-proline + 29 L-threonine + 4 L-tryptophan + 26 L-tyrosine + 58 L-leucine + 33 L-lysine + 24 L-phenylalanine + 34 L-valine  (cytoplasm)
   Genes: Proteasome

4512. degradation of YDR072C Peptide (YDR072C_subunit_degradation)
   685 H2O + 685 ATP + YDR072C_subunit => 685 H+ + 685 phosphate + 16 L-glutamate + 11 L-methionine + 29 L-alanine + 13 L-glutamine + 685 ADP + 25 L-aspartate + 26 L-glycine + 18 L-arginine + 31 L-asparagine + 41 L-serine + 5 L-cysteine + 19 L-histidine + 42 L-isoleucine + 27 L-proline + 29 L-threonine + 14 L-tryptophan + 19 L-tyrosine + 54 L-leucine + 24 L-lysine + 56 L-phenylalanine + 28 L-valine  (cytoplasm)
   Genes: Proteasome

4513. degradation of YDR135C Peptide (YDR135C_subunit_degradation)
   1969 H2O + 1969 ATP + YDR135C_subunit => 1969 H+ + 1969 phosphate + 78 L-glutamate + 34 L-methionine + 99 L-alanine + 56 L-glutamine + 1969 ADP + 65 L-aspartate + 84 L-glycine + 68 L-arginine + 86 L-asparagine + 116 L-serine + 20 L-cysteine + 29 L-histidine + 124 L-isoleucine + 44 L-proline + 86 L-threonine + 24 L-tryptophan + 53 L-tyrosine + 184 L-leucine + 88 L-lysine + 78 L-phenylalanine + 99 L-valine  (cytoplasm)
   Genes: Proteasome

4514. degradation of YDR148C Peptide (YDR148C_subunit_degradation)
   601 H2O + 601 ATP + YDR148C_subunit => 601 H+ + 601 phosphate + 42 L-glutamate + 13 L-methionine + 43 L-alanine + 10 L-glutamine + 601 ADP + 18 L-aspartate + 27 L-glycine + 22 L-arginine + 18 L-asparagine + 39 L-serine + L-cysteine + 4 L-histidine + 22 L-isoleucine + 26 L-proline + 39 L-threonine + L-tryptophan + 8 L-tyrosine + 35 L-leucine + 43 L-lysine + 15 L-phenylalanine + 37 L-valine  (cytoplasm)
   Genes: Proteasome

4515. degradation of YDR173C Peptide (YDR173C_subunit_degradation)
   461 H2O + 461 ATP + YDR173C_subunit => 461 H+ + 461 phosphate + 28 L-glutamate + 9 L-methionine + 15 L-alanine + 9 L-glutamine + 461 ADP + 43 L-aspartate + 21 L-glycine + 16 L-arginine + 16 L-asparagine + 32 L-serine + 2 L-cysteine + 5 L-histidine + 19 L-isoleucine + 11 L-proline + 16 L-threonine + 2 L-tryptophan + 14 L-tyrosine + 41 L-leucine + 28 L-lysine + 14 L-phenylalanine + 14 L-valine  (cytoplasm)
   Genes: Proteasome

4516. degradation of YDR178W Peptide (YDR178W_subunit_degradation)
   235 H2O + 235 ATP + YDR178W_subunit => 235 H+ + 235 phosphate + 9 L-glutamate + 10 L-methionine + 12 L-alanine + 3 L-glutamine + 235 ADP + 6 L-aspartate + 13 L-glycine + 6 L-arginine + 5 L-asparagine + 16 L-serine + 2 L-cysteine + 3 L-histidine + 7 L-isoleucine + 11 L-proline + 13 L-threonine + 3 L-tryptophan + 10 L-tyrosine + 17 L-leucine + 13 L-lysine + 9 L-phenylalanine + 13 L-valine  (cytoplasm)
   Genes: Proteasome

4517. degradation of YDR191W Peptide (YDR191W_subunit_degradation)
   481 H2O + 481 ATP + YDR191W_subunit => 481 H+ + 481 phosphate + 17 L-glutamate + 9 L-methionine + 14 L-alanine + 12 L-glutamine + 481 ADP + 22 L-aspartate + 21 L-glycine + 24 L-arginine + 22 L-asparagine + 29 L-serine + 10 L-cysteine + 10 L-histidine + 20 L-isoleucine + 23 L-proline + 16 L-threonine + 10 L-tyrosine + 40 L-leucine + 29 L-lysine + 16 L-phenylalanine + 26 L-valine  (cytoplasm)
   Genes: Proteasome

4518. degradation of YDR196C Peptide (YDR196C_subunit_degradation)
   313 H2O + 313 ATP + YDR196C_subunit => 313 H+ + 313 phosphate + 16 L-glutamate + 8 L-methionine + 13 L-alanine + 11 L-glutamine + 313 ADP + 12 L-aspartate + 13 L-glycine + 14 L-arginine + 11 L-asparagine + 18 L-serine + 4 L-cysteine + 3 L-histidine + 14 L-isoleucine + 9 L-proline + 9 L-threonine + L-tryptophan + 11 L-tyrosine + 30 L-leucine + 18 L-lysine + 6 L-phenylalanine + 20 L-valine  (cytoplasm)
   Genes: Proteasome

4519. degradation of YDR204W Peptide (YDR204W_subunit_degradation)
   435 H2O + 435 ATP + YDR204W_subunit => 435 H+ + 435 phosphate + 24 L-glutamate + 11 L-methionine + 29 L-alanine + 8 L-glutamine + 435 ADP + 12 L-aspartate + 16 L-glycine + 28 L-arginine + 15 L-asparagine + 11 L-serine + 3 L-cysteine + 9 L-histidine + 22 L-isoleucine + 20 L-proline + 19 L-threonine + 4 L-tryptophan + 15 L-tyrosine + 43 L-leucine + 24 L-lysine + 9 L-phenylalanine + 13 L-valine  (cytoplasm)
   Genes: Proteasome